De Novo Triacylglycerol Biosynthesis TG(10:0/18:0/17:0) (SMP0026654, PW027529)

Organism: Homo sapiens
Category: Metabolic

Summary
A triglyceride (TG, triacylglycerol, TAG, or triacylglyceride) is an ester derived from glycerol and three fatty acids. Triglycerides are the main constituents of body fat in humans and other animals, as well as vegetable fat. They are also present in the blood to enable the bidirectional transference of adipose fat and blood glucose from the liver, and are a major component of human skin oils. (Wikipedia) De novo biosynthesis of triglycerides is also known as the phosphatidic acid pathway, and it is mainly associated with the liver and adipose tissue. All membrane-localized enzymes are coloured dark green in the image. First, dihydroxyacetone phosphate (or glycerone phosphate) from glycolysis is used by the cytosolic enzyme glycerol-3-phosphate dehydrogenase [NAD(+)] to synthesize sn-glycerol 3-phosphate. Second, the mitochondrial outer membrane enzyme glycerol-3-phosphate acyltransferase esterifies an acyl-group to the sn-1 position of sn-glycerol 3-phosphate to form 1-acyl-sn-glycerol 3-phosphate (lysophosphatidic acid or LPA). The next three steps are localized to the endoplasmic reticulum membrane. The enzyme 1-acyl-sn-glycerol-3-phosphate acyltransferase converts LPA into phosphatidic acid (1,2-diacyl-sn-glycerol 3-phosphate) by esterifying an acyl-group to the sn-2 position of the glycerol backbone. Next, magnesium-dependent phosphatidate phosphatase catalyzes the conversion of phosphatidic acid into diacylglycerol. Last, the enzyme diacylglycerol O-acyltransferase synthesizes triacylglycerol from diacylglycerol and a fatty acyl-CoA.

Steps
1. NADH + Dihydroxyacetone phosphate + Hydrogen Ion => NAD + Glycerol 3-phosphate; catalyst: Glycerol-3-phosphate dehydrogenase [NAD(+)], cytoplasmic (GPD1)
2. Decanoyl-CoA + Glycerol 3-phosphate => Coenzyme A + LPA(10:0/0:0); catalyst: Glycerol-3-phosphate acyltransferase 1, mitochondrial (GPAM)
3. Stearoyl-CoA + LPA(10:0/0:0) => Coenzyme A + PA(10:0/18:0); catalyst: 1-acyl-sn-glycerol-3-phosphate acyltransferase alpha (AGPAT1)
4. Water + PA(10:0/18:0) => DG(10:0/18:0/0:0) + Phosphate; catalyst: Phosphatidate phosphatase LPIN1 (LPIN1)
5. Heptadecanoyl-CoA + DG(10:0/18:0/0:0) => Coenzyme A + TG(10:0/18:0/17:0); catalyst: Diacylglycerol O-acyltransferase 1 (DGAT1)

Linked pathways
Glycolysis via Dihydroxyacetone phosphate

Proteins
Glycerol-3-phosphate acyltransferase 1, mitochondrial (GPAM, Q9HCL2); Glycerol-3-phosphate dehydrogenase [NAD(+)], cytoplasmic (GPD1, P21695); 1-acyl-sn-glycerol-3-phosphate acyltransferase alpha (AGPAT1, Q99943); Diacylglycerol O-acyltransferase 1 (DGAT1, O75907); Phosphatidate phosphatase LPIN1 (LPIN1, Q14693)

Metabolites
Coenzyme A; DG(10:0/18:0/0:0); Decanoyl-CoA; Dihydroxyacetone phosphate; Glycerol 3-phosphate; Heptadecanoyl-CoA; Hydrogen Ion; LPA(10:0/0:0); NAD; NADH; PA(10:0/18:0); Phosphate; Stearoyl-CoA; TG(10:0/18:0/17:0); Water

References
PMID 18238778, PMID 21873652, PMID 16214399, PMID 8944226, PMID 24549054, PMID 7772607, PMID 14702039, PMID 17974005